AGORA2 Staphylococcus aureus M1578: Nucleotide interconversion
Organism: Staphylococcus aureus M1578
67 reactions and 30 genes.

1. 2,3-Cyclic UMP 3-nucleotidohydrolase (23PDE2), EC 3.1.4.16
   2,3-cyclic UMP(1-) + H2O => 3-UMP(2-) + H+  (cytosol)
   Genes: UES_RS04555 or UES_RS08795
   MetaNetX MNXR34

2. 2,3-Cyclic CMP 3-nucleotidohydrolase (23PDE4), EC 3.1.4.16
   2,3-Cyclic CMP + H2O => 3-cmp + H+  (cytosol)
   Genes: UES_RS08795 or UES_RS04555
   MetaNetX MNXR35

3. 2,3-Cyclic AMP 3-nucleotidohydrolase (23PDE7), EC 3.1.4.16
   2,3-Cyclic AMP + H2O => 3-AMP(2-) + H+  (cytosol)
   Genes: UES_RS04555 or UES_RS08795
   MetaNetX MNXR36

4. 2,3-Cyclic GMP 3-nucleotidohydrolase (23PDE9), EC 3.1.4.16
   2,3-Cyclic GMP + H2O => 3-GMP + H+  (cytosol)
   Genes: UES_RS08795 or UES_RS04555
   MetaNetX MNXR37

5. Adenylate Kinase (ADK1), EC 2.7.4.3
   AMP + ATP <=> 2 ADP  (cytosol)
   Genes: 1158506.3.2137_17.peg
   Rhea 12976; KEGG R00127; MetaNetX MNXR95450

6. adenylate kinase (Inorganic triphosphate) (ADK2), EC 2.7.4.3
   AMP + triphosphate(5-) <=> ADP + Diphosphate  (cytosol)
   Genes: UES_RS14880
   MetaNetX MNXR480

7. Adentylate Kinase (GTP) (ADK3), EC 2.7.4.10, 2.7.4.4
   AMP + GTP <=> ADP + GDP  (cytosol)
   Genes: 1158506.3.2137_17.peg
   MetaNetX MNXR95452

8. Adenylate Cyclase (ADNCYC), EC 4.6.1.1
   ATP => 3,5-cyclic AMP(1-) + Diphosphate  (cytosol)
   Genes: UES_RS08695 or UES_RS08695
   Rhea 15392; KEGG R00089; MetaNetX MNXR95444

9. ADPribose Diphosphatase (ADPRDP), EC 3.6.1.13
   ADPribose + H2O => AMP + 2 H+ + alpha-D-Ribose 5-phosphate  (cytosol)
   Genes: UES_RS11155
   MetaNetX MNXR95480

10. 3, 5-Bisphosphate Nucleotidase (BPNT), EC 3.1.3.7, 3.1.3.97
   H2O + adenosine 3,5-bismonophosphate(4-) => AMP + phosphate  (cytosol)
   Rhea 10043; KEGG R00188; MetaNetX MNXR96321

11. ATPcytidine 5-Phosphotransferase (CYTDK1), EC 2.7.1.213, 2.7.1.48
   ATP + Cytidine => ADP + CMP + H+  (cytosol)
   Genes: UES_RS11705
   Rhea 24677; KEGG R00513; MetaNetX MNXR97041

12. cytidine kinase (GTP) (CYTDK2), EC 2.7.1.213, 2.7.1.48
   Cytidine + GTP => CMP + GDP + H+  (cytosol)
   Genes: UES_RS11705
   Rhea 28165; KEGG R00517; MetaNetX MNXR97042

13. Cytidylate Kinase (CMP) (CYTK1), EC 2.7.4.14, 2.7.4.25
   ATP + CMP <=> ADP + CDP  (cytosol)
   Genes: UES_RS11040
   Rhea 11603; KEGG R00512; MetaNetX MNXR97047

14. adenylate kinase (CTP) (ADK5)
   AMP + CTP <=> ADP + CDP  (cytosol)
   Genes: 1158506.3.2137_17.peg

15. Nucleoside-Diphosphate Kinase (ATP:CDP) (NDPK3), EC 2.7.4.6
   ATP + CDP <=> ADP + CTP  (cytosol)
   Genes: UES_RS11000
   Rhea 25240; KEGG R00570; MetaNetX MNXR101936

16. ribonucleoside-triphosphate reductase (CTP) (RNTR3), EC 1.17.4.2
   CTP + Reduced thioredoxin => dCTP + H2O + Oxidized thioredoxin  (cytosol)
   Genes: UES_RS16785
   KEGG R02022; MetaNetX MNXR104076

17. adenylate kinase (dCTP) (ADK8)
   AMP + dCTP <=> ADP + dCDP  (cytosol)
   Genes: 1158506.3.2137_17.peg

18. Cytidylate Kinase (dCMP) (CYTK2), EC 2.7.4.13, 2.7.4.14, 2.7.4.25
   ATP + dCMP <=> ADP + dCDP  (cytosol)
   Genes: UES_RS11040
   Rhea 25097; KEGG R01665; MetaNetX MNXR97053

19. Nucleoside-Diphosphate Kinase (ATP:dCDP) (NDPK7), EC 2.7.4.6
   ATP + dCDP <=> ADP + dCTP  (cytosol)
   Genes: UES_RS11000
   Rhea 27681; KEGG R02326; MetaNetX MNXR101939

20. Ribonucleoside-Diphosphate Reductase (CDP) (RNDR3), EC 1.17.4.1
   CDP + Reduced thioredoxin => dCDP + H2O + Oxidized thioredoxin  (cytosol)
   Genes: UES_RS07385 and UES_RS07375 and UES_RS07380
   KEGG R02024; MetaNetX MNXR104064

21. Deoxyuridine Kinase (ATP:Deoxyuridine) (DURIK1), EC 2.7.1.145, 2.7.1.21
   ATP + Deoxyuridine => ADP + dUMP + H+  (cytosol)
   Genes: UES_RS14345
   Rhea 28209; KEGG R02099; MetaNetX MNXR97817

22. Thymidylate Synthase (TMDS), EC 2.1.1.45
   dUMP + 5,10-Methylenetetrahydrofolate => 7,8-Dihydrofolate + dTMP  (cytosol)
   Genes: 1158506.3.1334_20.peg
   KEGG R02101; MetaNetX MNXR104889

23. DTMP Kinase (DTMPK), EC 2.7.4.12, 2.7.4.13, 2.7.4.9
   ATP + dTMP => ADP + dTDP  (cytosol)
   Genes: UES_RS06090
   Rhea 13520; KEGG R02094; MetaNetX MNXR97804

24. adenylate kinase (dTTP) (ADK10)
   AMP + dTTP <=> ADP + dTDP  (cytosol)
   Genes: 1158506.3.2137_17.peg

25. Nucleoside-Diphosphate Kinase (ATP:dTDP) (NDPK4), EC 2.7.4.6
   ATP + dTDP <=> ADP + dTTP  (cytosol)
   Genes: UES_RS11000
   Rhea 27685; KEGG R02093; MetaNetX MNXR101937

26. Deoxyuridine Phosphorylase (DURIPP), EC 2.4.2.1, 2.4.2.2, 2.4.2.3, 2.4.2.4
   Deoxyuridine + phosphate <=> 2-Deoxy-D-ribose 1-phosphate + uracil  (cytosol)
   Genes: (UES_RS14440 or UES_RS04510) or UES_RS14430
   Rhea 22827; KEGG R02484; MetaNetX MNXR97818

27. Inosine hydrolase (INSH), EC 3.2.2.8
   H2O + Inosine => Hypoxanthine + D-ribose  (cytosol)
   Genes: UES_RS05035
   MetaNetX MNXR69281

28. Nucleoside-Diphosphate Kinase (ATP:GDP) (NDPK1), EC 2.7.4.6
   ATP + GDP <=> ADP + GTP  (cytosol)
   Genes: UES_RS11000
   Rhea 27689; KEGG R00330; MetaNetX MNXR96119

29. Nucleoside-Diphosphate Kinase (ATP:UDP) (NDPK2), EC 2.7.4.6
   ATP + UDP <=> ADP + UTP  (cytosol)
   Genes: 1158506.3.1375_16.peg
   Rhea 25101; KEGG R00156; MetaNetX MNXR101935

30. CTP Synthase (NH3) (CTPS1), EC 6.3.4.2
   ATP + Ammonium + UTP => ADP + CTP + 2 H+ + phosphate  (cytosol)
   Genes: UES_RS14385
   Rhea 16600; KEGG R00571; MetaNetX MNXR96944

31. UTPcytidine 5-phosphotransferase (CYTDK4), EC 2.7.1.48
   Cytidine + UTP => CMP + H+ + UDP  (cytosol)
   Genes: UES_RS11705
   MetaNetX MNXR73672

32. ribonucleoside-triphosphate reductase (UTP) (RNTR4), EC 1.17.4.2
   Reduced thioredoxin + UTP => dUTP + H2O + Oxidized thioredoxin  (cytosol)
   Genes: UES_RS16785
   KEGG R02023; MetaNetX MNXR104079

33. adenylate kinase (dUTP) (ADK11)
   AMP + dUTP <=> ADP + dUDP  (cytosol)
   Genes: 1158506.3.2137_17.peg

34. Nucleoside-Diphosphate Kinase (ATP:dUDP) (NDPK6), EC 2.7.4.6
   ATP + dUDP <=> ADP + dUTP  (cytosol)
   Genes: UES_RS11000
   Rhea 28585; KEGG R02331; MetaNetX MNXR101938

35. Uridine triphosphate:AMP phosphotransferase (UTPATPT), EC 2.7.4.10
   AMP + UTP <=> ADP + UDP  (cytosol)
   Genes: 1158506.3.2137_17.peg
   MetaNetX MNXR73615

36. 5-Nucleotidase (AMP) (NTD7), EC 3.1.3.5
   AMP + H2O => Adenosine + phosphate  (cytosol)
   Genes: UES_RS17385
   Rhea 29378; KEGG R00183; MetaNetX MNXR102037

37. Purine-Nucleoside Phosphorylase (Adenosine) (PUNP1), EC 2.4.2.1
   Adenosine + phosphate <=> Adenine + alpha-D-Ribose 1-phosphate  (cytosol)
   Genes: UES_RS14440 or UES_RS04510
   Rhea 27645; KEGG R01561; MetaNetX MNXR103343

38. Purine-Nucleoside Phosphorylase (Xanthosine) (PUNP7), EC 2.4.2.-, 2.4.2.1
   phosphate + xanthosine <=> alpha-D-Ribose 1-phosphate + Xanthine  (cytosol)
   Genes: UES_RS14440 or UES_RS04510
   Rhea 27641; KEGG R02297; MetaNetX MNXR103349

39. Ribonucleoside-Diphosphate Reductase (ADP) (RNDR1), EC 1.17.4.1
   ADP + Reduced thioredoxin => dADP + H2O + Oxidized thioredoxin  (cytosol)
   Genes: UES_RS07375 and UES_RS07385 and UES_RS07380
   KEGG R02017; MetaNetX MNXR104060

40. adenylate kinase (dATP) (ADK7)
   AMP + dATP <=> ADP + dADP  (cytosol)
   Genes: 1158506.3.2137_17.peg

41. guanylate kinase (GMPdATP) (GK2), EC 2.7.4.8
   dATP + GMP <=> dADP + GDP  (cytosol)
   Genes: UES_RS09715
   MetaNetX MNXR69139

42. Nucleoside-Diphosphate Kinase (ATP:dADP) (NDPK8), EC 2.7.4.6
   ATP + dADP <=> ADP + dATP  (cytosol)
   Genes: UES_RS11000
   Rhea 27677; KEGG R01137; MetaNetX MNXR101940

43. ATP:AMP Phosphotransferase Ec:2.7.4.11 (r0345)
   ATP + dAMP(2-) <=> ADP + dADP  (cytosol)
   Genes: UES_RS14880
   MetaNetX MNXR68634

44. Ribonucleoside-Diphosphate Reductase (GDP) (RNDR2), EC 1.17.4.1
   GDP + Reduced thioredoxin => dGDP + H2O + Oxidized thioredoxin  (cytosol)
   Genes: UES_RS07385 and UES_RS07375 and UES_RS07380
   KEGG R02019; MetaNetX MNXR104062

45. adenylate kinase (dGTP) (ADK9)
   AMP + dGTP <=> ADP + dGDP  (cytosol)
   Genes: 1158506.3.2137_17.peg

46. Deoxyguanylate Kinase (dGMP:ATP) (DGK1), EC 2.7.4.12, 2.7.4.13, 2.7.4.8
   ATP + dGMP <=> ADP + dGDP  (cytosol)
   Genes: UES_RS09715
   Rhea 12700; KEGG R02090; MetaNetX MNXR97320

47. Nucleoside-Diphosphate Kinase (ATP:dGDP) (NDPK5), EC 2.7.4.6
   ATP + dGDP <=> ADP + dGTP  (cytosol)
   Genes: UES_RS11000
   Rhea 27693; KEGG R01857; MetaNetX MNXR96118

48. Ribonucleoside-Diphosphate Reductase (UDP) (RNDR4), EC 1.17.4.1
   Reduced thioredoxin + UDP => dUDP + H2O + Oxidized thioredoxin  (cytosol)
   Genes: UES_RS07375 and UES_RS07385 and UES_RS07380
   KEGG R02018; MetaNetX MNXR104066

49. ribonucleoside-triphosphate reductase (ATP) (RNTR1), EC 1.17.4.2
   ATP + Reduced thioredoxin => dATP + H2O + Oxidized thioredoxin  (cytosol)
   Genes: UES_RS16785
   KEGG R02014; MetaNetX MNXR104070

50. ribonucleoside-triphosphate reductase (GTP) (RNTR2), EC 1.17.4.2
   GTP + Reduced thioredoxin => dGTP + H2O + Oxidized thioredoxin  (cytosol)
   Genes: UES_RS16785
   KEGG R02020; MetaNetX MNXR104073

51. Thymidine Kinase (ATP:Thymidine) (TMDK1), EC 2.7.1.145, 2.7.1.21
   ATP + Thymidine => ADP + dTMP + H+  (cytosol)
   Genes: UES_RS14345
   KEGG R01567; MetaNetX MNXR104885

52. uridylate kinase (UMP) (URIDK1), EC 2.7.4.22
   ATP + UMP => ADP + UDP  (cytosol)

53. Adenylosuccinate Synthase (ADSS), EC 6.3.4.4
   L-aspartate + GTP + IMP => N6-(1,2-Dicarboxyethyl)-AMP + GDP + 2 H+ + phosphate  (cytosol)
   Genes: 1158506.3.2635.peg
   Rhea 15756; KEGG R01135; MetaNetX MNXR95495

54. ITPcytidine 5-phosphotransferase (CYTDK3), EC 2.7.4.14
   Cytidine + ITP(3-) => CMP + H+ + IDP(3-)  (cytosol)
   Genes: UES_RS11040
   MetaNetX MNXR73711

55. Nucleoside-Diphosphate Kinase (ATP:IDP) (NDPK9), EC 2.7.4.6
   ATP + IDP(3-) <=> ADP + ITP(3-)  (cytosol)
   Genes: UES_RS11000
   Rhea 30350; KEGG R00722; MetaNetX MNXR101941

56. Deoxyadenosine Kinase (DADNK), EC 2.7.1.145, 2.7.1.74, 2.7.1.76
   ATP + 2-deoxyadenosine => ADP + dAMP(2-) + H+  (cytosol)
   Genes: (UES_RS06525 or UES_RS06520) and (UES_RS06520 or UES_RS06525)
   Rhea 23455; KEGG R02089; MetaNetX MNXR97079

57. 5-Nucleotidase (dAMP) (NTD6), EC 3.1.3.5, 3.1.3.89
   dAMP(2-) + H2O => 2-deoxyadenosine + phosphate  (cytosol)
   Genes: UES_RS17385
   Rhea 29374; KEGG R02088; MetaNetX MNXR102036

58. Guanylate Kinase (GMP:ATP) (GK1), EC 2.7.4.8
   ATP + GMP <=> ADP + GDP  (cytosol)
   Genes: UES_RS09715
   Rhea 20783; KEGG R00332; MetaNetX MNXR100144

59. GMP Reductase (GMPR), EC 1.7.1.7
   GMP + 2 H+ + NADPH => IMP + NADP+ + Ammonium  (cytosol)
   Genes: 1158506.3.1246.peg
   Rhea 17188; KEGG R01134; MetaNetX MNXR100382

60. IMP Dehydrogenase (IMPD), EC 1.1.1.205
   H2O + IMP + NAD+ => H+ + NADH + Xanthosine 5-phosphate  (cytosol)
   Genes: 1158506.3.335_21.peg
   Rhea 11711; KEGG R01130; MetaNetX MNXR100830

61. GMP Synthase (GMPS2), EC 6.3.5.2
   ATP + L-glutamine + H2O + Xanthosine 5-phosphate => AMP + L-glutamate + GMP + 2 H+ + Diphosphate  (cytosol)
   Genes: 1158506.3.334_17.peg
   Rhea 11683; KEGG R01231; MetaNetX MNXR100384

62. 5-Nucleotidase (GMP) (NTD9), EC 3.1.3.5
   GMP + H2O => Guanosine + phosphate  (cytosol)
   Genes: UES_RS17385
   Rhea 27717; KEGG R01227; MetaNetX MNXR100381

63. Guanosine ribohydrolase (GNNUC), EC 3.2.2.1
   Guanosine + H2O => Guanine + D-ribose  (cytosol)
   Genes: UES_RS05035
   MetaNetX MNXR69180

64. 5-Nucleotidase (XMP) (NTD10), EC 3.1.3.5
   H2O + Xanthosine 5-phosphate => phosphate + xanthosine  (cytosol)
   Genes: UES_RS17385
   Rhea 28533; KEGG R02719; MetaNetX MNXR102029

65. Xanthosine hydrolase (XTSNH), EC 3.2.2.8
   H2O + xanthosine => D-ribose + Xanthine  (cytosol)
   Genes: UES_RS05035
   MetaNetX MNXR70077

66. 5-Nucleotidase (dGMP) (NTD8), EC 3.1.3.5, 3.1.3.89
   dGMP + H2O => Deoxyguanosine + phosphate  (cytosol)
   Genes: UES_RS17385
   Rhea 29382; KEGG R01968; MetaNetX MNXR102038

67. ATP:Deoxyguanosine 5-Phosphotransferase (r0456), EC 2.7.1.113
   ATP + Deoxyguanosine => ADP + dGMP + H+  (cytosol)
   Genes: (UES_RS06520 or UES_RS06525) and (UES_RS06520 or UES_RS06525)
   MetaNetX MNXR1527

Genes: UES_RS04555, UES_RS08795, 1158506.3.2137_17.peg, UES_RS14880, UES_RS08695, UES_RS11155, 1158506.3.2635.peg, UES_RS14385, UES_RS11705, UES_RS11040, UES_RS06525, UES_RS06520, UES_RS09715, UES_RS06090, UES_RS14345, UES_RS14440, UES_RS04510, UES_RS14430, 1158506.3.1246.peg, 1158506.3.334_17.peg, UES_RS05035, 1158506.3.335_21.peg, UES_RS11000, 1158506.3.1375_16.peg, UES_RS17385, UES_RS07375, UES_RS07385, UES_RS07380, UES_RS16785, 1158506.3.1334_20.peg